Reactions with no subsystem in an organism or community that the file does not name (part 5 of 8)
Subsystem of iBsu1103 (RogerRln/LP-Finding-limiting-Rxns), a genome-scale metabolic model of an organism or community that the file does not name. It holds 1439 reactions and 1106 genes.

- 13-methyl-3-hydroxy-tetra-decanoyl-ACP <-> H2O + 13-methyl-trans-tetra-dec-2-enoyl-ACP in the cytosol. 13-methyl-3-hydroxy-tetra-decanoyl-ACP hydro-lyase (EC 4.2.1.0), encoded by peg.3644.
- NADH + H+ + 13-methyl-trans-tetra-dec-2-enoyl-ACP -> NAD + 13-methyl-tetra-decanoyl-ACP in the cytosol. 13-methyl-trans-tetra-dec-2-enoyl-ACP:NAD+ oxidoreductase (A-specific) (EC 1.3.1.0), encoded by (peg.1173) or (peg.2682).
- H+ + Malonyl-acyl-carrierprotein- + 13-methyl-tetra-decanoyl-ACP -> CO2 + ACP + 15-methyl-3-oxo-hexa-decanoyl-ACP in the cytosol. 13-methyl-tetra-decanoyl-ACP:malonyl-[acyl-carrier-protein] C-acyltransferase (decarboxylating) (EC 2.3.1.0), encoded by (peg.1134 and peg.1135) or (peg.1017 and peg.1135).
- NADPH + H+ + 15-methyl-3-oxo-hexa-decanoyl-ACP <-> NADP + 15-methyl-3-hydroxy-hexa-decanoyl-ACP in the cytosol. 15-methyl-3-oxo-hexa-decanoyl-ACP:NADP+ oxidoreductase (EC 1.1.1.0), encoded by peg.1593.
- 15-methyl-3-hydroxy-hexa-decanoyl-ACP <-> H2O + 15-methyl-trans-hexa-dec-2-enoyl-ACP in the cytosol. 15-methyl-3-hydroxy-hexa-decanoyl-ACP hydro-lyase (EC 4.2.1.0), encoded by peg.3644.
- NADH + H+ + 15-methyl-trans-hexa-dec-2-enoyl-ACP -> NAD + 15-methyl-hexa-decanoyl-ACP in the cytosol. 15-methyl-trans-hexa-dec-2-enoyl-ACP:NAD+ oxidoreductase (A-specific) (EC 1.3.1.0), encoded by (peg.1173) or (peg.2682).
- NADPH + H+ + 15-methyl-trans-hexa-dec-2-enoyl-ACP -> NADP + 15-methyl-hexa-decanoyl-ACP in the cytosol. 15-methyl-trans-hexa-dec-2-enoyl-ACP:NADP+ oxidoreductase (A-specific) (EC 1.3.1.0), encoded by peg.864.
- NADPH + H+ + 13-methyl-trans-tetra-dec-2-enoyl-ACP -> NADP + 13-methyl-tetra-decanoyl-ACP in the cytosol. 13-methyl-trans-tetra-dec-2-enoyl-ACP:NADP+ oxidoreductase (A-specific) (EC 1.3.1.0), encoded by peg.864.
- NADPH + H+ + 11-methyl-trans-dodec-2-enoyl-ACP -> NADP + 11-methyl-dodecanoyl-ACP in the cytosol. 11-methyl-trans-dodec-2-enoyl-ACP:NADP+ oxidoreductase (A-specific) (EC 1.3.1.0), encoded by peg.864.
- H+ + Malonyl-acyl-carrierprotein- + 5-methyl-hexanoyl-ACP -> CO2 + ACP + 7-methyl-3-oxo-octanoyl-ACP in the cytosol. 5-methyl-hexanoyl-ACP:malonyl-[acyl-carrier-protein] C-acyltransferase (decarboxylating) (EC 2.3.1.0), encoded by (peg.1134 and peg.1135) or (peg.1017 and peg.1135).
- NADPH + H+ + 7-methyl-3-oxo-octanoyl-ACP <-> NADP + 7-methyl-3-hydroxy-octanoyl-ACP in the cytosol. 7-methyl-3-oxo-octanoyl-ACP:NADP+ oxidoreductase (EC 1.1.1.0), encoded by peg.1593.
- 7-methyl-3-hydroxy-octanoyl-ACP <-> H2O + 7-methyl-trans-oct-2-enoyl-ACP in the cytosol. 7-methyl-3-hydroxy-octanoyl-ACP hydro-lyase (EC 4.2.1.0), encoded by peg.3644.
- NADPH + H+ + 7-methyl-trans-oct-2-enoyl-ACP -> NADP + 7-methyl-octanoyl-ACP in the cytosol. 7-methyl-trans-oct-2-enoyl-ACP:NADP+ oxidoreductase (A-specific) (EC 1.3.1.0), encoded by peg.864.
- H+ + Malonyl-acyl-carrierprotein- + 7-methyl-octanoyl-ACP -> CO2 + ACP + 9-methyl-3-oxo-decanoyl-ACP in the cytosol. 7-methyl-octanoyl-ACP:malonyl-[acyl-carrier-protein] C-acyltransferase (decarboxylating) (EC 2.3.1.0), encoded by (peg.1134 and peg.1135) or (peg.1017 and peg.1135).
- NADPH + H+ + 9-methyl-3-oxo-decanoyl-ACP <-> NADP + 9-methyl-3-hydroxy-decanoyl-ACP in the cytosol. 9-methyl-3-oxo-decanoyl-ACP:NADP+ oxidoreductase (EC 1.1.1.0), encoded by peg.1593.
- 9-methyl-3-hydroxy-decanoyl-ACP <-> H2O + 9-methyl-trans-dec-2-enoyl-ACP in the cytosol. 9-methyl-3-hydroxy-decanoyl-ACP hydro-lyase (EC 4.2.1.0), encoded by peg.3644.
- NADH + H+ + 9-methyl-trans-dec-2-enoyl-ACP -> NAD + 9-methyl-decanoyl-ACP in the cytosol. 9-methyl-trans-dec-2-enoyl-ACP:NAD+ oxidoreductase (A-specific) (EC 1.3.1.0), encoded by (peg.1173) or (peg.2682).
- NADPH + H+ + 9-methyl-trans-dec-2-enoyl-ACP -> NADP + 9-methyl-decanoyl-ACP in the cytosol. 9-methyl-trans-dec-2-enoyl-ACP:NADP+ oxidoreductase (A-specific) (EC 1.3.1.0), encoded by peg.864.
- NADH + H+ + 7-methyl-trans-oct-2-enoyl-ACP -> NAD + 7-methyl-octanoyl-ACP in the cytosol. 7-methyl-trans-oct-2-enoyl-ACP:NAD+ oxidoreductase (A-specific) (EC 1.3.1.0), encoded by (peg.1173) or (peg.2682).
- H+ + Dodecanoyl-ACP + Malonyl-acyl-carrierprotein- -> CO2 + 3-oxotetradecanoyl-acp + ACP in the cytosol. dodecanoyl-[acyl-carrier-protein]:malonyl-[acyl-carrier-protein] (EC 2.3.1.41), encoded by (peg.1134 and peg.1135) or (peg.1017 and peg.1135).
- NADP + HMA <-> NADPH + H+ + 3-oxotetradecanoyl-acp in the cytosol. (3R)-3-Hydroxytetradecanoyl-[acyl-carrier-protein]:NADP+ (EC 1.1.1.100), encoded by peg.1593.
- H+ + Octanoyl-ACP + Malonyl-acyl-carrierprotein- -> CO2 + 3-oxodecanoyl-acp + ACP in the cytosol. Octanoyl-[acyl-carrier protein]:malonyl-[acyl-carrier-protein] (EC 2.3.1.41), encoded by (peg.1134 and peg.1135) or (peg.1017 and peg.1135).
- NADP + (R)-3-Hydroxydecanoyl-[acyl-carrier protein] <-> NADPH + H+ + 3-oxodecanoyl-acp in the cytosol. (3R)-3-Hydroxydecanoyl-[acyl-carrier-protein]:NADP+ oxidoreductase (EC 1.1.1.100), encoded by peg.1593.
- ATP + H2CO3 + Holo-[carboxylase] <-> ADP + Phosphate + H+ + Carboxybiotin-carboxyl-carrier protein in the cytosol. biotin-carboxyl-carrier-protein:carbon-dioxide ligase (ADP-forming) (EC 6.3.4.14), encoded by peg.2439 and peg.2438 and peg.2248.
- Acetyl-CoA + Lauroyl-CoA <-> CoA + 3-Oxotetradecanoyl-CoA in the cytosol. Lauroyl-CoA:acetyl-CoA C-acyltransferase (EC 2.3.1.16), encoded by (peg.3288) or (peg.1035) or (peg.2421).
- NAD + (S)-3-Hydroxytetradecanoyl-CoA <-> NADH + H+ + 3-Oxotetradecanoyl-CoA in the cytosol. (S)-3-Hydroxytetradecanoyl-CoA:NAD+ oxidoreductase (EC 1.1.1.35), encoded by peg.3289.
- Acetyl-CoA + Propionyl-CoA <-> CoA + 2-Methylacetoacetyl-CoA in the cytosol. Propanoyl-CoA:acetyl-CoA C-acyltransferase (EC 2.3.1.16), encoded by (peg.3288) or (peg.1035) or (peg.2421).
- NAD + 2-methyl-3-hydroxy-butyryl-CoA <-> NADH + H+ + 2-Methylacetoacetyl-CoA in the cytosol. (2S,3S)-3-hydroxy-2-methylbutanoyl-CoA:NAD+ oxidoreductase (EC 1.1.1.35), encoded by peg.3289.
- 2 Acetyl-CoA + Spermine -> 2 CoA + 2 H+ + N1,N12-Diacetylspermine in the cytosol. Spermidine acetyltransferase (spermine) (EC 2.3.1.57), encoded by peg.2662.
- H2O + Acetyl-CoA + tetrahydrodipicolinate <-> CoA + L-2-Acetamido-6-oxopimelate in the cytosol. Acetyl-CoA:L-2,3,4,5-tetrahydrodipicolinate N2-acetyltransferase (EC 2.3.1.89), encoded by peg.1420.
- Acetyl-CoA + Dihydrolipoamide <-> CoA + S-Acetyldihydrolipoamide in the cytosol. acetyl-CoA:enzyme N6-(dihydrolipoyl)lysine S-acetyltransferase (EC 2.3.1.12), encoded by peg.1462.
- Acetyl-CoA + Glycine <-> CoA + L-2-Amino-acetoacetate in the cytosol. Succinyl-CoA:glycine C-succinyl-transferase(decarboxylating) (EC 2.3.1.29), encoded by peg.1703.
- H+ + L-2-Amino-acetoacetate -> CO2 + Aminoacetone in the cytosol. L-2-amino-3-oxobutanoate decarboxylation (spontaneous), spontaneous (no gene).
- NAD + L-Threonine <-> NADH + H+ + L-2-Amino-acetoacetate in the cytosol. L-Threonine:NAD+ oxidoreductase (EC 1.1.1.103), encoded by peg.1702.
- H2O + Acetyl-CoA + Acetoacetyl-CoA -> CoA + H+ + HMG-CoA in the cytosol. (S)-3-Hydroxy-3-methylglutaryl-CoA acetoacetyl-CoA-lyase (EC 2.3.3.10), encoded by peg.1717.
- HMG-CoA <-> H2O + 3-Methylglutaconyl-CoA in the cytosol. (S)-3-Hydroxy-3-methylglutaryl-CoA hydro-lyase (EC 4.2.1.18), encoded by peg.1825.
- ATP + H2CO3 + Dimethylacryloyl-CoA <-> ADP + Phosphate + H+ + 3-Methylglutaconyl-CoA in the cytosol. 3-Methylcrotonoyl-CoA:carbon-dioxide ligase (ADP-forming) (EC 6.4.1.4), encoded by peg.1824 and peg.1828.
- HMG-CoA <-> Acetyl-CoA + Acetoacetate in the cytosol. (S)-3-Hydroxy-3-methylglutaryl-CoA acetoacetate-lyase (EC 4.1.3.4), encoded by peg.1826.
- Acetyl-CoA + N-Hydroxyarylamine -> CoA + N-Acetoxyarylamine in the cytosol. Acetyl-CoA:N-hydroxyarylamine O-acetyltransferase (EC 2.3.1.118), encoded by peg.3479.
- Acetyl-CoA + Butyryl-CoA <-> CoA + 3-Oxohexanoyl-CoA in the cytosol. Acetyl-CoA:acetyl-CoA C-acetyltransferase (EC 2.3.1.9), encoded by (peg.3288) or (peg.1035) or (peg.2421).
- NAD + (S)-Hydroxyhexanoyl-CoA <-> NADH + H+ + 3-Oxohexanoyl-CoA in the cytosol. (S)-Hydroxyhexanoyl-CoA:NAD+ oxidoreductase (EC 1.1.1.35), encoded by peg.3289.
- Acetyl-CoA + Decanoyl-CoA <-> CoA + 3-Oxododecanoyl-CoA in the cytosol. Decanoyl-CoA:acetyl-CoA C-acyltransferase (EC 2.3.1.16), encoded by (peg.3288) or (peg.1035) or (peg.2421).
- NAD + (S)-3-Hydroxydodecanoyl-CoA <-> NADH + H+ + 3-Oxododecanoyl-CoA in the cytosol. (S)-3-Hydroxydodecanoyl-CoA:NAD+ oxidoreductase (EC 1.1.1.35), encoded by peg.3289.
- 2 Acetyl-CoA <-> CoA + Acetoacetyl-CoA in the cytosol. Acetyl-CoA:acetyl-CoA C-acetyltransferase (EC 2.3.1.9), encoded by (peg.1035) or (peg.2421) or (peg.3288).
- NAD + (S)-3-Hydroxybutyryl-CoA <-> NADH + H+ + Acetoacetyl-CoA in the cytosol. (S)-3-Hydroxybutanoyl-CoA:NAD+ oxidoreductase (EC 1.1.1.35), encoded by peg.3289.
- NADP + (S)-3-Hydroxybutyryl-CoA <-> NADPH + H+ + Acetoacetyl-CoA in the cytosol. (S)-3-Hydroxybutanoyl-CoA:NADP+ oxidoreductase (EC 1.1.1.157), encoded by peg.2420.
- Butyryl-CoA + Acetoacetate <-> Butyrate + Acetoacetyl-CoA in the cytosol. Butanoyl-CoA:acetoacetate CoA-transferase (EC 2.8.3.9), encoded by peg.3903 and peg.3904.
- ATP + H+ + Butyrate <-> ADP + Butanoylphosphate in the cytosol. ATP:butyrate 1-phosphotransferase (EC 2.7.2.7), encoded by peg.2411.
- Phosphate + H+ + Butyryl-CoA <-> CoA + Butanoylphosphate in the cytosol. Butanoyl-CoA:orthophosphate butanoyltransferase (EC 2.3.1.19), encoded by peg.2413.
- Acetyl-CoA + Octanoyl-CoA <-> CoA + 3-Oxodecanoyl-CoA in the cytosol. Octanoyl-CoA:acetyl-CoA C-acyltransferase (EC 2.3.1.16), encoded by (peg.3288) or (peg.1035) or (peg.2421).
- NAD + (S)-Hydroxydecanoyl-CoA <-> NADH + H+ + 3-Oxodecanoyl-CoA in the cytosol. (S)-Hydroxydecanoyl-CoA:NAD+ oxidoreductase (EC 1.1.1.35), encoded by peg.3289.
- NAD + (R)-3-Hydroxybutanoate <-> NADH + H+ + Acetoacetate in the cytosol. (R)-3-Hydroxybutanoate:NAD+ oxidoreductase (EC 1.1.1.30), encoded by peg.3902.
- H+ [extracellular] + Acetoacetate [extracellular] <-> H+ [cytosol] + Acetoacetate [cytosol]. acetoacetate transport via proton symport, encoded by (BIOLOGIN) or (OPEN) or (PROBLEM).
- ATP + CoA + H+ + Acetoacetate -> PPi + AMP + Acetoacetyl-CoA in the cytosol. Acetoacetate:CoA ligase (AMP-forming) (EC 6.2.1.16), encoded by peg.1829.
- D-fructose-6-phosphate + D-Erythrose4-phosphate -> Glyceraldehyde3-phosphate + Sedoheptulose7-phosphate in the cytosol. Sedoheptulose-7-phosphate:D-glyceraldehyde-3-phosphate (EC 2.2.1.2), encoded by peg.3718.
- ATP + Sedoheptulose7-phosphate <-> ADP + Sedoheptulose 1,7-bisphosphate in the cytosol. ATP:Sedoheptulose 7-phosphate 1-phosphotransferase (EC 2.7.1.11), encoded by peg.2922.
- NAD + D-mannitol-1-phosphate <-> NADH + H+ + D-fructose-6-phosphate in the cytosol. D-Mannitol-1-phosphate:NAD+ 5-oxidoreductase (EC 1.1.1.17), encoded by peg.400.
- D-fructose-6-phosphate -> D-glucose-6-phosphate in the cytosol. D-Glucose-6-phosphate ketol-isomerase (EC 5.3.1.9), encoded by peg.3138.
- H2O + maltose-6-phosphate <-> D-Glucose + D-glucose-6-phosphate in the cytosol. Maltose-6'-phosphate 6-phosphoglucohydrolase (EC 3.2.1.122), encoded by peg.818.
- H2O + LACT <-> D-Glucose + Galactose in the cytosol. Lactose galactohydrolase (EC 3.2.1.108), encoded by (peg.3419) or (peg.708).
- H2O + Brachiose <-> 2 D-Glucose in the cytosol. Isomaltose 6-alpha-D-glucanohydrolase (EC 3.2.1.10), encoded by (peg.285) or (peg.3462).
- H2O + alpha-Methyl-D-glucoside <-> D-Glucose + Methanol in the cytosol. beta-glucosidase (methyl-alpha-D-glucoside) (EC 3.2.1.21), encoded by (peg.3931) or (peg.342).
- H2O + Sucrose <-> D-Glucose + D-Fructose in the cytosol. alpha-D-Glucoside glucohydrolase (EC 3.2.1.20), encoded by peg.3132.
- H2O + CELB <-> 2 D-Glucose in the cytosol. 1,4-beta-D-Glucan glucohydrolase (EC 3.2.1.74), encoded by (peg.3931) or (peg.342) or (peg.584).
- Phosphate + H+ + TRHL <-> D-Glucose + beta-D-Glucose 1-phosphate in the cytosol. alpha,alpha-Trehalose:orthophosphate beta-D-glucosyltransferase (EC 2.4.1.64), encoded by peg.3463.
- Phosphate + H+ + Maltose <-> D-Glucose + beta-D-Glucose 1-phosphate in the cytosol. Maltose:orthophosphate 1-beta-D-glucosyltransferase (EC 2.4.1.8), encoded by peg.3463.
- H2O + beta-Methylglucoside <-> D-Glucose + Methanol in the cytosol. beta-glucosidase (EC 3.2.1.21), encoded by (peg.3931) or (peg.342).
- H2O + Maltose <-> 2 D-Glucose in the cytosol. alpha-D-Glucoside glucohydrolase (EC 3.2.1.20), encoded by peg.3132.
- H2O + Melibiose <-> D-Glucose + Galactose in the cytosol. alpha-D-Glucoside glucohydrolase (EC 3.2.1.20), encoded by peg.3033.
- D-Glucose [extracellular] + H+ [extracellular] <-> D-Glucose [cytosol] + H+ [cytosol]. D-glucose transport in via proton symport, encoded by (peg.1052) or (peg.393).
- ATP + D-Glucose <-> ADP + D-glucose-6-phosphate in the cytosol. ATP:D-glucose 6-phosphotransferase (EC 2.7.1.1), encoded by peg.2489.
- Glucose-1-phosphate <-> D-glucose-6-phosphate in the cytosol. alpha-D-Glucose 1-phosphate 1,6-phosphomutase (EC 5.4.2.2), encoded by peg.177.
- 2 Phosphate [cytosol] + D-glucose-6-phosphate [extracellular] <-> 2 Phosphate [extracellular] + D-glucose-6-phosphate [cytosol]. Glucose-6-phosphate transport via phosphate antiport, encoded by (BIOLOGIN) or (OPEN) or (PROBLEM).
- H2O + 6-Phosphosucrose <-> D-glucose-6-phosphate + D-Fructose in the cytosol. Sucrose 6-phosphate fructohydrolase (EC 3.2.1.26), encoded by peg.3809.
- H2O + Fructoselysine 6-phosphate <-> L-Lysine + D-glucose-6-phosphate in the cytosol. rxn11511 (EC 3.5.-.-), encoded by peg.3267.
- L-Lysine <-> L-beta-Lysine in the cytosol. L-Lysine 2,3-aminomutase (EC 5.4.3.2), encoded by peg.1973.
- L-Lysine + H+ -> CO2 + Cadaverine in the cytosol. L-Lysine carboxy-lyase (EC 4.1.1.18), encoded by (peg.27) or (peg.3470).
- ATP + L-Lysine + H+ + Diisohexadecanoylphosphatidylglycerol -> PPi + AMP + Isohexadecanoyllysylphophatidylglycerol in the cytosol. isohexadecanoyl-lysylphosphatidylglycerol synthesis, encoded by (MANUAL) or (OPEN) or (PROBLEM).
- L-Lysine [cytosol] + H+ [extracellular] <-> L-Lysine [extracellular] + H+ [cytosol]. LYSt3r, encoded by peg.1086.
- H2O + Salicin-6P <-> D-glucose-6-phosphate + Saligenin in the cytosol. Salicin 6-phosphate glucohydrolase (EC 3.2.1.86), encoded by peg.4017.
- H2O + Trehalose 6-phosphate <-> D-Glucose + D-glucose-6-phosphate in the cytosol. alpha,alpha-Trehalose-6-phosphate phosphoglucohydrolase (EC 3.2.1.93), encoded by peg.781.
- H2O + cellobiose 6-phoshate <-> D-Glucose + D-glucose-6-phosphate in the cytosol. 6-Phospho-beta-D-glucosyl-(1,4)-D-gluxose glucohydrolase (EC 3.2.1.86), encoded by (peg.3861) or (peg.4017).
- H2O + Amylotriose <-> D-Glucose + Maltose in the cytosol. Maltodextrin glucosidase (maltotriose) (EC 2.4.1.8, 3.2.1.20), encoded by (peg.3462) or (peg.285).
- H2O + Salicin-6P <-> beta-D-Glucose 6-phosphate + Saligenin in the cytosol. Salicin 6-phosphate glucohydrolase (EC 3.2.1.86), encoded by (peg.3861) or (peg.4017).
- beta-D-Glucose 1-phosphate <-> beta-D-Glucose 6-phosphate in the cytosol. beta-D-Glucose 1-phosphate 1,6-phosphomutase (EC 5.4.2.6), encoded by peg.3461.
- beta-D-Glucose 6-phosphate <-> D-fructose-6-phosphate in the cytosol. beta-D-Glucose 6-phosphate ketol-isomerase (EC 5.3.1.9), encoded by peg.3138.
- ATP + D-Fructose <-> ADP + D-fructose-6-phosphate in the cytosol. ATP:D-fructose 6-phosphotransferase (EC 2.7.1.1), encoded by (peg.586) or (peg.617).
- ATP + D-fructose-6-phosphate <-> ADP + D-fructose-1,6-bisphosphate in the cytosol. ATP:D-fructose-6-phosphate 1-phosphotransferase (EC 2.7.1.11), encoded by peg.2922.
- ATP + D-fructose-1-phosphate <-> ADP + D-fructose-1,6-bisphosphate in the cytosol. ATP:D-fructose-1-phosphate 6-phosphotransferase (EC 2.7.1.56), encoded by peg.1441.
- H2O + D-fructose-1,6-bisphosphate -> Phosphate + H+ + D-fructose-6-phosphate in the cytosol. D-Fructose-1,6-bisphosphate 1-phosphohydrolase (EC 3.1.3.11), encoded by (peg.3716) or (peg.4025).
- 2 Phosphate [cytosol] + D-fructose-6-phosphate [extracellular] <-> 2 Phosphate [extracellular] + D-fructose-6-phosphate [cytosol]. Fructose-6-phosphate transport via phosphate antiport, encoded by (BIOLOGIN) or (OPEN) or (PROBLEM).
- D-mannose-6-phosphate <-> D-fructose-6-phosphate in the cytosol. D-Mannose-6-phosphate ketol-isomerase (EC 5.3.1.8), encoded by (peg.1203) or (peg.3586) or (peg.587).
- beta-D-Glucose 6-phosphate -> D-glucose-6-phosphate in the cytosol. alpha-D-Glucose 6-phosphate ketol-isomerase (EC 5.1.3.15), encoded by peg.3138.
- H+ [extracellular] + Saligenin [extracellular] <-> H+ [cytosol] + Saligenin [cytosol]. 2-(hydroxymethyl)phenol transport in/out via proton symport, encoded by GROWMATCH.
- H2O + Melitose <-> D-Fructose + Melibiose in the cytosol. Raffinose fructohydrolase (EC 3.2.1.26), encoded by peg.3809.
- D-Fructose -> D-Glucose in the cytosol. xylose isomerase (EC 5.3.1.5), encoded by peg.1764.
- NAD + Sorbitol <-> NADH + H+ + D-Fructose in the cytosol. D-Glucitol:NAD+ 2-oxidoreductase (EC 1.1.1.14), encoded by peg.615.
- H+ [extracellular] + Melibiose [extracellular] <-> H+ [cytosol] + Melibiose [cytosol]. melibiose transport in via symport, encoded by peg.1232.
- H2O + Manninotriose <-> Galactose + Melibiose in the cytosol. rxn03838 (EC 3.2.1.22), encoded by peg.3033.
- H+ [extracellular] + Galactose [extracellular] <-> H+ [cytosol] + Galactose [cytosol]. D-galactose transport in via proton symport, encoded by peg.3402.
- H2O + Melitose <-> Sucrose + Galactose in the cytosol. Raffinose galactohydrolase (EC 3.2.1.22), encoded by peg.3033.
- Sucrose <-> Palatinose in the cytosol. Sucrose glucosylmutase (EC 5.4.99.11), encoded by GROWMATCH.
- H+ [extracellular] + Palatinose [extracellular] <-> H+ [cytosol] + Palatinose [cytosol]. Palatinose transport in via proton symport, encoded by (BIOLOGIN) or (OPEN) or (PROBLEM).
- ATP + Galactose <-> ADP + D-Galactose 1-phosphate in the cytosol. ATP:D-galactose 1-phosphotransferase (EC 2.7.1.6), encoded by peg.3825.
- UTP + D-Galactose 1-phosphate <-> PPi + UDP-galactose in the cytosol. UTP:alpha-D-hexose-1-phosphate uridylyltransferase (EC 2.7.7.10), encoded by peg.3824.
- H2O + UDP-galactose -> UMP + D-Galactose 1-phosphate in the cytosol. UDPgalactose pyrophosphohydrolase (EC 3.6.1.45), encoded by peg.3243.
- UDP-glucose <-> UDP-galactose in the cytosol. UDPglucose 4-epimerase (EC 5.1.3.2), encoded by peg.3891.
- H2O + Stachyose <-> Galactose + Melitose in the cytosol. a-galactosidase (stachyose) (EC 3.2.1.22), encoded by peg.3033.
- H+ [extracellular] + Melitose [extracellular] <-> H+ [cytosol] + Melitose [cytosol]. Raffinose transport in via proton symport, encoded by (BIOLOGIN) or (OPEN) or (PROBLEM).
- NAD + Methanol <-> NADH + Formaldehyde + H+ in the cytosol. methanol:NAD+ oxidoreductase (EC 1.1.1.244), encoded by GROWMATCH.
- O2 + Taurine + flavin_mononucleotide reduced_C17H22N4O9P -> H2O + FMN + Sulfite + Aminoacetaldehyde in the cytosol. FMN-dependent monooxygenase (taurine) (EC 1.14.14.5), encoded by peg.885.
- H2O + NAD + Aminoacetaldehyde <-> NADH + Glycine + 2 H+ in the cytosol. aldehyde dehydrogenase (aminoacetaldehyde, NAD), encoded by (peg.1936) or (peg.3888) or (peg.3991) or (peg.735) or (peg.3801).
- H2O + Glycocholate <-> Glycine + Cholate in the cytosol. Glycocholate amidohydrolase (EC 3.5.1.24), encoded by peg.3959.
- H2O + Glycodeoxycholate <-> Glycine + Deoxycholate in the cytosol. Glycodeoxycholate amidohydrolase (EC 3.5.1.24), encoded by peg.3959.
- Glycine [extracellular] + Na+ [extracellular] <-> Glycine [cytosol] + Na+ [cytosol]. glycine reversible transport via sodium symport, encoded by peg.775.
- Glycine [extracellular] + H+ [extracellular] <-> Glycine [cytosol] + H+ [cytosol]. glycine transport in/out via proton symport (EC 2.A.3.1.-), encoded by (peg.562) or (peg.2712).
- ATP + Glycine + 5-Phosphoribosylamine -> ADP + Phosphate + H+ + GAR in the cytosol. 5-Phospho-D-ribosylamine:glycine ligase (ADP-forming) (EC 6.3.4.13), encoded by peg.654.
- H2O + Glycochenodeoxycholate <-> Glycine + Chenodiol in the cytosol. Glycochenodeoxycholate amidohydrolase (EC 3.5.1.24), encoded by peg.3959.
- H2O + O2 + Glycine -> NH3 + H2O2 + Glyoxalate in the cytosol. Aminoacetic acid:oxygen oxidoreductase (deaminating) (EC 1.4.3.3), encoded by peg.1168.
- ATP + Glycine + L-Glutamine <-> ADP + Phosphate + H+ + Gly-Gln in the cytosol. L-amino acid ligase (gly-gln), encoded by GROWMATCH.
- O2 + flavin_mononucleotide reduced_C17H22N4O9P + Isethionate -> H2O + FMN + Sulfite + Glycolaldehyde in the cytosol. FMNH2-dependent monooxygenase (EC 1.14.14.5), encoded by peg.885.
- H2O + NAD + Glycolaldehyde <-> NADH + 2 H+ + Glycolate in the cytosol. glycolaldehyde:NAD+ oxidoreductase (EC 1.2.1.21), encoded by (peg.3888) or (peg.3991) or (peg.1936) or (peg.735) or (peg.3801).
- H+ [extracellular] + Glycolate [extracellular] <-> H+ [cytosol] + Glycolate [cytosol]. Glycolate transport via proton symport, encoded by (peg.3425) or (peg.307).
- O2 + Glycolate -> H2O2 + Glyoxalate in the cytosol. (S)-2-Hydroxy-acid:oxygen 2-oxidoreductase (EC 1.1.3.15), encoded by peg.2871 and peg.2872.
- H2O + Chloroacetic acid <-> H+ + Cl- + Glycolate in the cytosol. Chloroacetic acid halidohydrolase (EC 3.8.1.2), encoded by peg.2897.
- Cl- [extracellular] <-> Cl- [cytosol]. Tranport Chloride, no gene assigned.
- Dihydroneopterin <-> Glycolaldehyde + 6-hydroxymethyl dihydropterin in the cytosol. 2-Amino-4-hydroxy-6-(D-erythro-1,2,3-trihydroxypropyl)-7,8- (EC 4.1.2.25), encoded by peg.78.
- ATP + 6-hydroxymethyl dihydropterin <-> AMP + 2-Amino-4-hydroxy-6-hydroxymethyl-7-8-dihydropteridinediphosphate in the cytosol. ATP:2-amino-4-hydroxy-6-hydroxymethyl-7,8-dihydropteridine (EC 2.7.6.3), encoded by peg.79.
- ABEE + 2-Amino-4-hydroxy-6-hydroxymethyl-7-8-dihydropteridinediphosphate -> PPi + Dihydropteroate in the cytosol. 2-Amino-4-hydroxy-6-hydroxymethyl-7,8-dihydropteridine- (EC 2.5.1.15), encoded by peg.77.
- ABEE + 6-hydroxymethyl dihydropterin <-> H2O + Dihydropteroate in the cytosol. 2-Amino-4-hydroxy-6-hydroxymethyl-7,8-dihydropteridine:4- (EC 2.5.1.15), encoded by peg.77.
- O2 + flavin_mononucleotide reduced_C17H22N4O9P + ethanesulfonate -> H2O + FMN + Acetaldehyde + Sulfite in the cytosol. FMNH2-dependent monooxygenase (ethanesulfonate), encoded by peg.885.
- O2 + flavin_mononucleotide reduced_C17H22N4O9P + butanesulfonate -> H2O + FMN + Sulfite + Butanal in the cytosol. FMNH2-dependent monooxygenase (butanesulfonate) (EC 1.14.14.5), encoded by peg.885.
- NADH + H+ + Butanal <-> NAD + n-Butanol in the cytosol. rxn02527 (EC 1.1.1.-), encoded by peg.3139 and peg.3140.
- H+ [extracellular] + Riboflavin [extracellular] <-> H+ [cytosol] + Riboflavin [cytosol]. riboflavin transport in/out via proton symport, encoded by peg.2309.
- ATP + D-Ribulose <-> ADP + D-Ribulose5-phosphate in the cytosol. ATP:D-ribulose 5-phosphotransferase (EC 2.7.1.16), encoded by peg.2882.
- ribose-5-phosphate <-> D-Ribulose5-phosphate in the cytosol. D-Ribose-5-phosphate ketol-isomerase (EC 5.3.1.6), encoded by peg.3699.
- ATP + GLCN <-> ADP + 6-Phospho-D-gluconate in the cytosol. ATP:D-Gluconate 6-phosphotransferase (EC 2.7.1.12), encoded by peg.4012.
- H+ [extracellular] + Quinol [extracellular] <-> H+ [cytosol] + Quinol [cytosol]. hydroquinone transport in/out via proton symport, encoded by GROWMATCH.
- H+ [extracellular] + D-mannose-6-phosphate [extracellular] <-> H+ [cytosol] + D-mannose-6-phosphate [cytosol]. MAN6P transport in/out via proton symport, encoded by (BIOLOGIN) or (OPEN) or (PROBLEM).
- D-mannose-6-phosphate <-> D-Mannose1-phosphate in the cytosol. D-Mannose 6-phosphate 1,6-phosphomutase (EC 5.4.2.8), encoded by peg.931.
- H+ [extracellular] + D-Mannose1-phosphate [extracellular] <-> H+ [cytosol] + D-Mannose1-phosphate [cytosol]. MAN1P transport in/out via proton symport, encoded by (BIOLOGIN) or (OPEN) or (PROBLEM).
- Succinate + H+ + Cystathionine <-> L-Cysteine + O-Succinyl-L-homoserine in the cytosol. O-Succinyl-L-homoserine succinate-lyase (adding cysteine) (EC 2.5.1.48), encoded by peg.1188.
- H2O + O-Succinyl-L-homoserine -> NH3 + Succinate + H+ + 2-Oxobutyrate in the cytosol. O-Succinyl-L-homoserine succinate-lyase (adding cysteine) (EC 2.5.1.48), encoded by peg.1188.
- H2O + N-Succinyl-L-2,6-diaminopimelate <-> Succinate + LL-2,6-Diaminopimelate in the cytosol. N-Succinyl-LL-2,6-diaminoheptanedioate amidohydrolase (EC 3.5.1.18), encoded by (peg.2932) or (peg.3952).
- LL-2,6-Diaminopimelate <-> meso-2,6-Diaminopimelate in the cytosol. LL-2,6-Diaminoheptanedioate 2-epimerase (EC 5.1.1.7), encoded by peg.3223.
- H+ + meso-2,6-Diaminopimelate -> CO2 + L-Lysine in the cytosol. meso-2,6-Diaminoheptanedioate carboxy-lyase (EC 4.1.1.20), encoded by peg.2343.
- 0.5 O2 + Phosphate + 2 H+ + 2-Oxobutyrate -> H2O + CO2 + Propionyl phosphate in the cytosol. rxn00734, spontaneous (no gene).
- ATP + H+ + Propionate <-> ADP + Propionyl phosphate in the cytosol. ATP:acetate phosphotransferase (EC 2.7.2.1), encoded by peg.2950.
- Phosphate + H+ + Propionyl-CoA <-> CoA + Propionyl phosphate in the cytosol. acetyl-CoA:phosphate acetyltransferase (EC 2.3.1.8), encoded by peg.3772.
- 2-Oxobutyrate + 2-Hydroxyethyl-ThPP <-> TPP + 2-Aceto-2-hydroxybutanoate in the cytosol. (S)-2-Aceto-2-hydroxybutanoate pyruvate-lyase (carboxylating) (EC 2.2.1.6), encoded by peg.2833 and peg.2834.
- TPP + H+ + 3MOP -> CO2 + 2-Methyl-1-hydroxybutyl-TPP in the cytosol. rxn07434 (EC 1.2.4.4), encoded by peg.2408 and peg.2409.
- ATP + Thiamin <-> AMP + TPP in the cytosol. ATP:thiamin pyrophosphotransferase (EC 2.7.6.2), encoded by peg.1582.
- TPP + H+ + 4MOP -> CO2 + 3-Methyl-1-hydroxybutyl-TPP in the cytosol. rxn07432 (EC 1.2.4.4), encoded by peg.2408 and peg.2409.
- Lipoamide + 3-Methyl-1-hydroxybutyl-TPP <-> TPP + S-(3-Methylbutanoyl)-dihydrolipoamide-E in the cytosol. rxn07433 (EC 1.2.4.4), encoded by peg.2408 and peg.2409.
- ATP + Thiamine phosphate <-> ADP + TPP in the cytosol. ATP:thiamin-phosphate phosphotransferase (EC 2.7.4.16), encoded by peg.590.
- 2-Oxoglutarate + TPP + H+ -> CO2 + 3-Carboxy-1-hydroxypropyl-ThPP in the cytosol. 2-Oxoglutarate:Thiamin diphosphate 2-oxidoreductase(decarboxylating (EC 1.2.4.2), encoded by peg.1942.
- Dihydrolipoamide + Isovaleryl-CoA <-> CoA + S-(3-Methylbutanoyl)-dihydrolipoamide-E in the cytosol. 3-methylbutanoyl-CoA:enzyme N6-(dihydrolipoyl)lysine (EC 2.3.1.168), encoded by peg.2407.
- NADPH + H+ + 2-Aceto-2-hydroxybutanoate <-> NADP + 2,3-Dihydroxy-3-methylvalerate in the cytosol. ketol-acid reductoisomerase (2-Acetolactate) (EC 1.1.1.86), encoded by peg.2832.
- 2,3-Dihydroxy-3-methylvalerate -> H2O + 3MOP in the cytosol. (R)-2,3-Dihydroxy-3-methylpentanoate hydro-lyase (EC 4.2.1.9), encoded by peg.2193.
- NADH + NH3 + H+ + 3MOP -> H2O + NAD + L-Isoleucine in the cytosol. L-Isoleucine:NAD+ oxidoreductase(deaminating) (EC 1.4.1.9), encoded by peg.2412.
- H+ [extracellular] + L-Isoleucine [extracellular] <-> H+ [cytosol] + L-Isoleucine [cytosol]. Branched chain amino acid:H+ symporter (Isoleucine), encoded by (peg.2671 and peg.2672 and peg.2673) or (peg.2963).
- 2,3-Dihydroxy-3-methylvalerate -> H2O + (R)-2-Oxo-3-methylpentanoate in the cytosol. dihydroxy-acid dehydratase (2,3-dihydroxy-3-methylpentanoate) (EC 4.2.1.9), encoded by peg.2193.
- NADP + 2,3-Dihydroxy-3-methylvalerate <-> NADPH + H+ + (R)-3-Hydroxy-3-methyl-2-oxopentanoate in the cytosol. (R)-2,3-Dihydroxy-3-methylpentanoate:NADP+ oxidoreductase (EC 1.1.1.86), encoded by peg.2832.
- 2-Aceto-2-hydroxybutanoate <-> (R)-3-Hydroxy-3-methyl-2-oxopentanoate in the cytosol. (S)-2-Aceto-2-hydroxybutanoate:NADP+ oxidoreductase (isomerizing) (EC 1.1.1.86), encoded by peg.2832.
- H2O + Cystathionine -> NH3 + Pyruvate + Homocysteine in the cytosol. Cystathionine L-homocysteine-lyase (deaminating) (EC 4.4.1.8), encoded by peg.1189.
- S-Adenosyl-L-methionine + Homocysteine -> S-Adenosyl-homocysteine + L-Methionine + H+ in the cytosol. S-Adenosyl-L-methionine:L-homocysteine S-methyltransferase (EC 2.1.1.10), encoded by peg.242.
- L-Serine -> NH3 + Pyruvate in the cytosol. L-serine ammonia-lyase (EC 4.3.1.17), encoded by peg.1587 and peg.1588.
- L-Serine + CDP-1,2-diisohexadecanoylglycerol -> CMP + H+ + Diisohexadecanoylphosphatidylserine in the cytosol. isohexadecanoyl-CDPdiacylglycerol-serine O-phosphatidyltransferase (EC 2.7.8.8), encoded by peg.228.
- 2 H+ + Diisohexadecanoylphosphatidylserine <-> CO2 + Diisohexadecanoylphosphatidylethanolamine in the cytosol. isohexadecanoyl-phosphatidylserine decarboxylase (EC 4.1.1.65), encoded by peg.230.
- NADP + Pantoate <-> NADPH + H+ + 2-Dehydropantoate in the cytosol. (R)-Pantoate:NADP+ 2-oxidoreductase (EC 1.1.1.169), encoded by (peg.1513) or (peg.1446).
- H2O + IMP <-> FAICAR in the cytosol. IMP 1,2-hydrolase (decyclizing) (EC 3.5.4.10), encoded by peg.653.
- H2O + IMP -> Phosphate + H+ + Inosine in the cytosol. Inosine 5'-monophosphate phosphohydrolase (EC 3.1.3.5), encoded by (peg.784) or (peg.733).
- H+ [extracellular] + Inosine [extracellular] <-> H+ [cytosol] + Inosine [cytosol]. INSt2r, encoded by (peg.3876) or (peg.3654).
- H+ [extracellular] + GMP [extracellular] <-> H+ [cytosol] + GMP [cytosol]. GMP transport via proton symport, encoded by (BIOLOGIN) or (OPEN) or (PROBLEM).
- H2O + GMP -> Phosphate + H+ + Guanosine in the cytosol. Guanosine 5'-monophosphate phosphohydrolase (EC 3.1.3.5), encoded by (peg.784) or (peg.733).
- H+ [extracellular] + Guanosine [extracellular] <-> H+ [cytosol] + Guanosine [cytosol]. Guanosine ion-coupled transport, encoded by (peg.3876) or (peg.3654).
- ATP + GMP <-> ADP + GDP in the cytosol. ATP:(d)GMP phosphotransferase (EC 2.7.4.8), encoded by peg.1570.
- ATP + NH3 + XMP <-> PPi + AMP + H+ + GMP in the cytosol. Xanthosine-5'-phosphate:ammonia ligase (AMP-forming) (EC 6.3.4.1), encoded by GROWMATCH.
- ATP + PRPP -> PPi + Phosphoribosyl-ATP in the cytosol. 1-(5-Phospho-D-ribosyl)-ATP:pyrophosphate phosphoribosyl-transferase (EC 2.4.2.17), encoded by peg.3498 and peg.3499.
- H2O + Phosphoribosyl-ATP -> PPi + Phosphoribosyl-AMP in the cytosol. Phosphoribosyl-ATP pyrophosphohydrolase (EC 3.6.1.31), encoded by peg.3492.
- H2O + Phosphoribosyl-AMP <-> phosphoribosylformiminoaicar-phosphate in the cytosol. 1-(5-phospho-D-ribosyl)-AMP 1,6-hydrolase (EC 3.5.4.19), encoded by peg.3492.
- phosphoribosylformiminoaicar-phosphate <-> phosphoribulosylformimino-AICAR-phosphate in the cytosol. N-(5'-Phospho-D-ribosylformimino)-5-amino-1- (EC 5.3.1.16), encoded by peg.3494.
- L-Glutamine + phosphoribulosylformimino-AICAR-phosphate -> L-Glutamate + H+ + D-erythro-imidazol-glycerol-phosphate + AICAR in the cytosol. Imidazole-glycerol-3-phosphate synthase (EC 2.4.2.-), encoded by peg.3493 and peg.3495.
- D-erythro-imidazol-glycerol-phosphate -> H2O + imidazole acetol-phosphate in the cytosol. D-erythro-1-(Imidazol-4-yl)glycerol 3-phosphate hydro-lyase (EC 4.2.1.19), encoded by peg.3496.
- PRPP + Orotate -> PPi + Orotidylic acid in the cytosol. Orotidine-5'-phosphate:pyrophosphate phosphoribosyltransferase (EC 2.4.2.10), encoded by peg.1558.
- H+ + Orotidylic acid -> CO2 + UMP in the cytosol. Orotidine-5'-phosphate carboxy-lyase (EC 4.1.1.23), encoded by peg.1557.
- Anthranilate + PRPP -> PPi + N-5-phosphoribosyl-anthranilate in the cytosol. N-(5-Phospho-D-ribosyl)anthranilate:pyrophosphate (EC 2.4.2.18), encoded by peg.2271.
- N-5-phosphoribosyl-anthranilate <-> 1-(2-carboxyphenylamino)-1-deoxyribulose 5-phosphate in the cytosol. N-(5-Phospho-beta-D-ribosyl)anthranilate ketol-isomerase (EC 5.3.1.24), encoded by peg.2269.
- H+ + 1-(2-carboxyphenylamino)-1-deoxyribulose 5-phosphate -> H2O + CO2 + Indoleglycerol phosphate in the cytosol. 1-(2-Carboxyphenylamino)-1-deoxy-D-ribulose-5-phosphate (EC 4.1.1.48), encoded by peg.2270.
- PRPP + XAN -> PPi + XMP in the cytosol. XMP:pyrophosphate phosphoribosyltransferase (EC 2.4.2.8), encoded by (peg.68) or (peg.2212).
- H2O + XMP -> Phosphate + H+ + Xanthosine in the cytosol. Xanthosine 5'-phosphate phosphohydrolase (EC 3.1.3.5), encoded by (peg.784) or (peg.733).
- Ribose 1-phosphate <-> ribose-5-phosphate in the cytosol. D-Ribose 1,5-phosphomutase (EC 5.4.2.2), encoded by peg.2355.
- H+ [extracellular] + Adenosine [extracellular] <-> H+ [cytosol] + Adenosine [cytosol]. ADNt2r, encoded by (peg.3876) or (peg.3654).
- NAD + Precorrin 2 <-> NADH + H+ + Sirohydrochlorin in the cytosol. S-Adenosyl-L-methionine:uroporphyrin-III C-methyltransferase (EC 1.3.1.76), encoded by peg.1565.
- 2 H+ + Siroheme <-> Sirohydrochlorin + Fe2+ in the cytosol. S-Adenosyl-L-methionine:uroporphyrin-III C-methyltransferase (EC 4.99.1.4), encoded by peg.1564.
- NADPH + S-Adenosyl-L-methionine + 2dmmq7 -> NADP + S-Adenosyl-homocysteine + mql7 in the cytosol. AMMQT7, encoded by peg.2279.
- H+ [cytosol] + 2 Cytochrome c3+ [cytosol] + mql7 [cytosol] <-> 3 H+ [extracellular] + 2 Cytochrome c2+ [cytosol] + Menaquinone 7 [cytosol]. cytochrome-c reductase (menaquinol 7: 3 protons) (EC 1.10.2.2), encoded by peg.2258 and peg.2259 and peg.2260.
- 0.5 O2 [cytosol] + 6 H+ [cytosol] + 2 Cytochrome c2+ [cytosol] <-> H2O [cytosol] + 4 H+ [extracellular] + 2 Cytochrome c3+ [cytosol]. cytochrome-c oxidase (H+/e- = 2) (EC 1.9.3.1), encoded by peg.1491 and peg.1492 and peg.1493 and peg.1494.
- 2 H+ [cytosol] + Nitrate [cytosol] + mql7 [cytosol] <-> H2O [cytosol] + 2 H+ [extracellular] + Nitrite [cytosol] + Menaquinone 7 [cytosol]. nitrate reductase (EC 1.7.99.4), encoded by peg.3732 and peg.3733 and peg.3734 and peg.3735.
- H+ [extracellular] + Nitrite [cytosol] -> H+ [cytosol] + Nitrite [extracellular]. nitrite transport out via proton antiport, encoded by peg.3739.
- H+ [extracellular] + Nitrite [extracellular] <-> H+ [cytosol] + Nitrite [cytosol]. nitrite transport in via proton symport, encoded by (peg.3811) or (peg.334).